One subsystem of Pseudomonas_citronellolis_P3B5_SEED_model (roschlec/phdproject), a genome-scale metabolic model of Pseudomonas citronellolis: 13 reactions and 16 genes.
The model file names no subsystems; reactions are grouped by the subsystem or pathway that their identifiers have in BiGG, VMH, KEGG or MetaCyc, so a group may be only a fragment of its pathway.

- H2O + Pantetheine <-> PAN + Cysteamine in the cytosol_0. pantetheine amidohydrolase (EC 3.5.1.92), encoded by fig|53408.12.peg.1594.
- ATP + PAN <-> ADP + H+ + 4-phosphopantothenate in the cytosol_0. ATP:pantothenate 4'-phosphotransferase (EC 2.7.1.33), encoded by fig|53408.12.peg.748.
- CTP + L-Cysteine + 4-phosphopantothenate -> PPi + CMP + 2 H+ + (R)-4'-Phosphopantothenoyl-L-cysteine in the cytosol_0. 4 Phosphopantothenate L cysteine ligase (EC 6.3.2.5), encoded by fig|53408.12.peg.6044.
- H+ + (R)-4'-Phosphopantothenoyl-L-cysteine -> CO2 + Phosphopantetheine in the cytosol_0. N-[(R)-4'-Phosphopantothenoyl]-L-cysteine carboxy-lyase (EC 4.1.1.36), encoded by fig|53408.12.peg.6044 and fig|53408.12.peg.6044.
- ATP + Phosphopantetheine <-> PPi + Dephospho-CoA in the cytosol_0. ATP:pantetheine-4'-phosphate adenylyltransferase (EC 2.7.7.3), encoded by fig|53408.12.peg.508.
- ATP + Dephospho-CoA -> ADP + CoA + H+ in the cytosol_0. ATP:dephospho-CoA 3'-phosphotransferase (EC 2.7.1.24), encoded by fig|53408.12.peg.1076.
- ATP + L-Cysteine + 4-phosphopantothenate -> PPi + AMP + 2 H+ + (R)-4'-Phosphopantothenoyl-L-cysteine in the cytosol_0. 4 Phosphopantothenate L cysteine ligase (EC 6.3.2.5, 6.3.2.51), encoded by fig|53408.12.peg.6044.
- NADP + Pantoate <-> NADPH + H+ + 2-Dehydropantoate in the cytosol_0. Pantoate NADP plus 2 oxidoreductase (EC 1.1.1.169), encoded by fig|53408.12.peg.5348 or (fig|53408.12.peg.5621 or fig|53408.12.peg.1239 or fig|53408.12.peg.3072 or fig|53408.12.peg.3853) or (fig|53408.12.peg.1239 or fig|53408.12.peg.5621 or fig|53408.12.peg.3853 or fig|53408.12.peg.3072).
- H2O + 3-Methyl-2-oxobutanoate + 5-10-Methylenetetrahydrofolate <-> Tetrahydrofolate + 2-Dehydropantoate in the cytosol_0. 5 10 Methylenetetrahydrofolate 3 methyl 2 oxobutanoate hydroxymethyltransferase (EC 2.1.2.11), encoded by fig|53408.12.peg.5376 or fig|53408.12.peg.5572.
- NADPH + H+ + ALCTT <-> NADP + 2,3-Dihydroxy-isovalerate in the cytosol_0. 2,3-Dihydroxy-3-methylbutanoate:NADP+ oxidoreductase (isomerizing) (EC 1.1.1.86), encoded by fig|53408.12.peg.5348 or fig|53408.12.peg.5348.
- 2,3-Dihydroxy-isovalerate -> H2O + 3-Methyl-2-oxobutanoate in the cytosol_0. 2,3-Dihydroxy-3-methylbutanoate hydro-lyase (EC 4.2.1.9), encoded by fig|53408.12.peg.5908 or fig|53408.12.peg.2625.
- H2O + ACP -> 2 H+ + Phosphopantetheine + apo-ACP in the cytosol_0. [Acyl-carrier-protein] 4'-pantetheine-phosphohydrolase (EC 3.1.4.14), encoded by fig|53408.12.peg.5304.
- CoA + apo-ACP <-> Adenosine 3-5-bisphosphate + ACP in the cytosol_0. CoA:apo-[acyl-carrier-protein] pantetheinephosphotransferase (EC 2.7.8.-, 2.7.8.7), encoded by fig|53408.12.peg.4194.

Genes: fig|53408.12.peg.6044, fig|53408.12.peg.5908, fig|53408.12.peg.2625, fig|53408.12.peg.1076, fig|53408.12.peg.508, fig|53408.12.peg.5304, fig|53408.12.peg.4194, fig|53408.12.peg.748, fig|53408.12.peg.1594, fig|53408.12.peg.5348, fig|53408.12.peg.5621, fig|53408.12.peg.1239, fig|53408.12.peg.3072, fig|53408.12.peg.3853, fig|53408.12.peg.5376, fig|53408.12.peg.5572

Subsystem: Pantothenate and CoA biosynthesis